2702.269 (emmamglass/bacterialvaginosis_interactions): Metabolism of xenobiotics by cytochrome P450
Organism: Gardnerella vaginalis
20 reactions and 2 genes.
The model file names no subsystems; reactions are grouped by the subsystem or pathway that their identifiers have in BiGG, VMH, KEGG or MetaCyc, so a group may be only a fragment of its pathway.
Identifiers like abs:AZOBR_p1130155 are KEGG genes, often of other species, which seem to stand in for this genome's matching genes.

1. glutathione-S-transferase (rxn16246_c), EC 2.5.1.18
   GSH + 2,3-Epoxyaflatoxin B1 ⇌ Aflatoxin B1exo-8,9-epoxide-GSH  (cytosol)
   Genes: abs:AZOBR_p1130155

2. 1,1-Dichloroethylene-Epoxide:Glutathione S-(Chloroepoxyethyl)Transferase [2-(S-Glutathionyl)Acetyl-Chloride-Forming] (rxn04895_c), EC 2.5.1.18
   2,2-Dichlorooxirane + GSH ⇌ 2-(S-Glutathionyl)acetyl chloride + Cl- + H+  (cytosol)
   Genes: abs:AZOBR_p1130155

3. Trichloroethene:Glutathione S-(1,2-Dichlorovinyl)Transferase (rxn04903_c), EC 2.5.1.18
   TCE + GSH ⇌ DCVG + H+ + Cl-  (cytosol)
   Genes: abs:AZOBR_p1130155

4. 2-(S-Glutathionyl)Acetyl-Chloride:Glutathione 2-(S-Glutathionyl)Acetyltransferase (rxn07181_c), EC 2.5.1.18
   GSH + 2-(S-Glutathionyl)acetyl chloride ⇌ 2-(S-Glutathionyl)acetyl glutathione + H+ + Cl-  (cytosol)
   Genes: abs:AZOBR_p1130155

5. Chloroacetyl-Chloride:Glutathione S-Chloroacetyltransferase (rxn04896_c), EC 2.5.1.18
   Chloroacetyl chloride + GSH ⇌ S-(2-Chloroacetyl)glutathione + H+ + Cl-  (cytosol)
   Genes: abs:AZOBR_p1130155

6. 1-Nitro-5-Hydroxy-6-Glutathionyl-5,6-Dihydronaphthalene Glutathione-Lyase (Epoxide-Forming) (rxn04832_c), EC 2.5.1.18
   1-Nitronaphthalene-5,6-oxide + GSH ⇌ 1-Nitro-5-hydroxy-6-glutathionyl-5,6-dihydronaphthalene  (cytosol)
   Genes: abs:AZOBR_p1130155

7. 1-Nitro-7-Hydroxy-8-Glutathionyl-7,8-Dihydronaphthalene Glutathione-Lyase (Epoxide-Forming) (rxn04830_c), EC 2.5.1.18
   1-Nitronaphthalene-7,8-oxide + GSH ⇌ 1-Nitro-7-hydroxy-8-glutathionyl-7,8-dihydronaphthalene  (cytosol)
   Genes: abs:AZOBR_p1130155

8. 2,3-Dihydro-2-S-Glutathionyl-3-Hydroxy Bromobenzene Glutathione-Lyase (Epoxide-Forming) (rxn04873_c), EC 2.5.1.18
   Bromobenzene-2,3-oxide + GSH ⇌ 2,3-Dihydro-2-S-glutathionyl-3-hydroxy bromobenzene  (cytosol)
   Genes: abs:AZOBR_p1130155

9. 7,8-dihydro-7-hydroxy-8-S-glutathionyl-benzo[a]pyrene hydrolase (rxn15652_c), EC 2.5.1.18
   Benzo[a]pyrene-cis-7,8-dihydrodiol + GSH ⇌ 7,8-Dihydro-7-hydroxy-8-S-glutathionyl-benzo[a]pyrene + H2O  (cytosol)
   Genes: abs:AZOBR_p1130155

10. (1S)-Hydroxy-(2S)-Glutathionyl-1,2-Dihydronaphthalene Glutathione-Lyase (Epoxide-Forming) (rxn04811_c), EC 2.5.1.18
   (1S,2R)-Naphthalene epoxide + GSH ⇌ (1S)-Hydroxy-(2S)-glutathionyl-1,2-dihydronaphthalene  (cytosol)
   Genes: abs:AZOBR_p1130155

11. S-(2,2-Dichloro-1-Hydroxy)Ethyl-Glutathione 2,2-Dichloroacetaldehyde-Lyase (Glutathione-Forming) (rxn04894_c), EC 2.5.1.18
   2,2-Dichloroacetaldehyde + GSH ⇌ S-(2,2-Dichloro-1-hydroxy)ethyl glutathione  (cytosol)
   Genes: abs:AZOBR_p1130155

12. 4,5-Dihydro-4-Hydroxy-5-S-Glutathionyl-Benzo[A]Pyrene Glutathione-Lyase (Epoxide-Forming) (rxn04886_c), EC 2.5.1.18
   Benzo[a]pyrene-4,5-oxide + GSH ⇌ 4,5-Dihydro-4-hydroxy-5-S-glutathionyl-benzo[a]pyrene  (cytosol)
   Genes: abs:AZOBR_p1130155

13. 2-Bromoacetaldehyde:Glutathione S-(Formylmethyl)Transferase (rxn31883_c), EC 2.5.1.18
   2-Bromoacetaldehyde + GSH ⇌ HBr + S-(Formylmethyl)glutathione + H+  (cytosol)
   Genes: abs:AZOBR_p1130155

14. 1,2-Dibromoethane:Glutathione Ethylenetransferase (rxn32152_c), EC 2.5.1.18
   1,2-Dibromoethane + GSH ⇌ Glutathione episulfonium ion + H+ + 2 HBr  (cytosol)
   Genes: abs:AZOBR_p1130155

15. (1R)-Glutathionyl-(2R)-Hydroxy-1,2-Dihydronaphthalene Glutathione-Lyase (Epoxide-Forming) (rxn04810_c), EC 2.5.1.18
   GSH + (1S,2R)-Naphthalene epoxide ⇌ (1R)-Glutathionyl-(2R)-hydroxy-1,2-dihydronaphthalene  (cytosol)
   Genes: abs:AZOBR_p1130155

16. 3,4-Dihydro-3-Hydroxy-4-S-Glutathionyl Bromobenzene Glutathione-Lyase (Epoxide-Forming) (rxn04872_c), EC 2.5.1.18
   Bromobenzene-3,4-oxide + GSH ⇌ 3,4-Dihydro-3-hydroxy-4-S-glutathionyl bromobenzene  (cytosol)
   Genes: abs:AZOBR_p1130155

17. 1-Nitro-5-Glutathionyl-6-Hydroxy-5,6-Dihydronaphthalene Glutathione-Lyase (Epoxide-Forming) (rxn04833_c), EC 2.5.1.18
   GSH + 1-Nitronaphthalene-5,6-oxide ⇌ 1-Nitro-5-glutathionyl-6-hydroxy-5,6-dihydronaphthalene  (cytosol)
   Genes: abs:AZOBR_p1130155

18. (1R)-Hydroxy-(2R)-Glutathionyl-1,2-Dihydronaphthalene Glutathione-Lyase (Epoxide-Forming) (rxn04809_c), EC 2.5.1.18
   (1R,2S)-Naphthalene epoxide + GSH ⇌ (1R)-Hydroxy-(2R)-glutathionyl-1,2-dihydronaphthalene  (cytosol)
   Genes: abs:AZOBR_p1130155

19. 1-Nitro-7-Glutathionyl-8-Hydroxy-7,8-Dihydronaphthalene Glutathione-Lyase (Epoxide-Forming) (rxn04831_c), EC 2.5.1.18
   GSH + 1-Nitronaphthalene-7,8-oxide ⇌ 1-Nitro-7-glutathionyl-8-hydroxy-7,8-dihydronaphthalene  (cytosol)
   Genes: abs:AZOBR_p1130155

20. Trichloroethanol:NAD+ oxidoreductase (rxn32682_c), EC 1.1.1.1
   Chloral hydrate + NADH + H+ ⇌ Trichloroethanol + H2O + NAD  (cytosol)
   Genes: gvg:HMPREF0421_20841

Genes: abs:AZOBR_p1130155, gvg:HMPREF0421_20841